Escherichia coli str. K-12 substr. MG1655 (brsynth/rpExtractSink): seed:Purine conversions/AMP to ADP
Organism: Escherichia coli K-12
42 reactions and 22 genes.
The model file names no subsystems; reactions are grouped by the subsystem or pathway that their identifiers have in BiGG, VMH, KEGG or MetaCyc, so a group may be only a fragment of its pathway.

reaction | equation | compartment | EC | gene rule | PMID
R28766662 | AMP + ATP <-> 2 ADP | cytoplasm | 2.7.4.3 | KAD_ECOLI | -
R36C11FB5 | guanine + 5-phospho-alpha-D-ribose 1-diphosphate -> diphosphate + GMP | cytoplasm | 2.4.2.22, 2.4.2.7, 2.4.2.8 | HPRT_ECOLI or XGPT_ECOLI | -
R319FC596 | 2 H(+) + GMP + NADPH -> IMP + NH4(+) + NADP(+) | cytoplasm | 1.7.1.7 | GUAC_ECOLI | -
R66288949 | IMP + H2O + NAD(+) -> H(+) + NADH + XMP | cytoplasm | 1.1.1.205 | IMDH_ECOLI | -
RE1876561 | H2O + XMP + ATP + L-glutamine -> 2 H(+) + diphosphate + GMP + AMP + L-glutamate | cytoplasm | 6.3.5.2 | GUAA_ECOLI | -
R455A49C3 | GMP + ATP <-> GDP + ADP | cytoplasm | 2.7.4.8 | KGUA_ECOLI | -
RA22B3905 | GMP + H2O -> guanosine + phosphate | cytoplasm | 3.1.3.5 | SURE_ECOLI | -
R552B9837 | guanine + alpha-D-ribose 1-phosphate <-> guanosine + phosphate | cytoplasm | 2.4.2.1, 2.4.2.15 | DEOD_ECOLI or XAPA_ECOLI | -
R821343E1 | ATP + guanosine -> H(+) + GMP + ADP | cytoplasm | 2.7.1.73 | INGK_ECOLI | -
RE502D1FD | H2O + XMP -> xanthosine + phosphate | cytoplasm | 3.1.3.5 | SURE_ECOLI | -
R86A29F14 | H2O + xanthosine -> xanthine + D-ribose | cytoplasm | 3.2.2.1 | RIHC_ECOLI | -
R62A6333 | xanthine + 5-phospho-alpha-D-ribose 1-diphosphate -> diphosphate + XMP | cytoplasm | 2.4.2.22 | XGPT_ECOLI | -
RB5189393 | xanthine + alpha-D-ribose 1-phosphate <-> xanthosine + phosphate | cytoplasm | 2.4.2.-, 2.4.2.1 | XAPA_ECOLI | -
R8796A875 | IMP + H2O -> inosine + phosphate | cytoplasm | 3.1.3.5, 3.1.3.99 | SURE_ECOLI | -
R121989DB | ATP + inosine -> H(+) + IMP + ADP | cytoplasm | 2.7.1.73 | INGK_ECOLI | -
R4EA4F2F7 | hypoxanthine + alpha-D-ribose 1-phosphate <-> inosine + phosphate | cytoplasm | 2.4.2.1, 2.4.2.15 | DEOD_ECOLI or XAPA_ECOLI | -
RF9CBCBAA | H2O + inosine -> hypoxanthine + D-ribose | cytoplasm | 3.2.2.1, 3.2.2.2, 3.2.2.8 | RIHC_ECOLI | -
R5714A26 | hypoxanthine + 5-phospho-alpha-D-ribose 1-diphosphate -> diphosphate + IMP | cytoplasm | 2.4.2.8 | HPRT_ECOLI or XGPT_ECOLI | -
RAB7F323F | 2-deoxy-D-ribose 1-phosphate + hypoxanthine <-> phosphate + 2'-deoxyinosine | cytoplasm | 2.4.2.1, 2.4.2.4 | DEOD_ECOLI or XAPA_ECOLI | -
R40B289AD | H2O + XMP -> xanthosine + phosphate | periplasmic space | 3.1.3.5 | APHA_ECOLI or USHA_ECOLI | -
R432859D4 | GMP + H2O -> guanosine + phosphate | periplasmic space | 3.1.3.5 | APHA_ECOLI or USHA_ECOLI | -
R4F682028 | IMP + H2O -> inosine + phosphate | periplasmic space | 3.1.3.5, 3.1.3.99 | APHA_ECOLI or USHA_ECOLI | -
R525AE5C5 | H2O + ATP -> H(+) + diphosphate + AMP | cytoplasm | 3.6.1.8, 3.6.1.9 | MAZG_ECOLI | -
R5A5D106D | 2-deoxy-D-ribose 1-phosphate + guanine <-> 2'-deoxyguanosine + phosphate | cytoplasm | 2.4.2.1, 2.4.2.4 | DEOD_ECOLI or XAPA_ECOLI | -
R77447400 | H(+) + H2O + guanine -> NH4(+) + xanthine | cytoplasm | 3.5.4.3 | GUAD_ECOLI | -
R815BFA1D | ATP + dGMP <-> dGDP + ADP | cytoplasm | 2.7.4.12, 2.7.4.13, 2.7.4.8 | KGUA_ECOLI | -
R85F605B7 | H2O + dAMP -> 2'-deoxyadenosine + phosphate | periplasmic space | 3.1.3.5, 3.1.3.89 | APHA_ECOLI or USHA_ECOLI | -
R91C4DFB8 | 3'-AMP + H2O -> adenosine + phosphate | periplasmic space | 3.1.3.6 | CPDB_ECOLI | -
R96A43781 | H2O + dGMP -> 2'-deoxyguanosine + phosphate | cytoplasm | 3.1.3.5, 3.1.3.89 | 5DNU_ECOLI or SURE_ECOLI | -
RC2D8CC50 | ATP + GDP <-> GTP + ADP | cytoplasm | 2.7.4.6 | KAD_ECOLI or NDK_ECOLI | -
RC7CCC580 | H2O + dGTP -> H(+) + triphosphate + 2'-deoxyguanosine | cytoplasm | 3.1.5.1 | DGTP_ECOLI | -
RD1F58F26 | dADP + ADP <-> ATP + dAMP | cytoplasm | 2.7.4.11, 2.7.4.13, 2.7.4.3 | KAD_ECOLI | -
R797FEAF7 | H2O + dAMP -> 2'-deoxyadenosine + phosphate | cytoplasm | 3.1.3.5, 3.1.3.89 | 5DNU_ECOLI or SURE_ECOLI | -
R156511C | 2-deoxy-D-ribose 1-phosphate + adenine <-> 2'-deoxyadenosine + phosphate | cytoplasm | 2.4.2.1, 2.4.2.4 | DEOD_ECOLI | -
R4BA51054 | H(+) + H2O + 2'-deoxyadenosine -> NH4(+) + 2'-deoxyinosine | cytoplasm | 3.5.4.4 | ADD_ECOLI | -
RF6B64CF0 | H2O + dGMP -> 2'-deoxyguanosine + phosphate | periplasmic space | 3.1.3.5, 3.1.3.89 | APHA_ECOLI or USHA_ECOLI | -
RFB2140F8 | H2O + 3'-GMP -> guanosine + phosphate | periplasmic space | 3.1.3.6 | CPDB_ECOLI | -
R44757C01 | adenine + alpha-D-ribose 1-phosphate <-> adenosine + phosphate | cytoplasm | 2.4.2.1 | DEOD_ECOLI | -
R54EE4D23 | H2O + adenosine -> adenine + D-ribose | cytoplasm | 3.2.2.1, 3.2.2.7, 3.2.2.8 | RIHC_ECOLI | -
R9C45651E | H(+) + adenine + H2O -> NH4(+) + hypoxanthine | cytoplasm | 3.5.4.2 | ADEC_ECOLI | -
R973F82C0 | H(+) + H2O + adenosine -> NH4(+) + inosine | cytoplasm | 3.5.4.4 | ADD_ECOLI | -
RCA3AEEE9 | adenosine + ATP -> H(+) + AMP + ADP | cytoplasm | 2.7.1.20, 2.7.1.74 | KAD_ECOLI | -

Genes: INGK_ECOLI, DEOD_ECOLI, KAD_ECOLI, GUAC_ECOLI, HPRT_ECOLI, XGPT_ECOLI, APHA_ECOLI, USHA_ECOLI, KGUA_ECOLI, ADD_ECOLI, XAPA_ECOLI, MAZG_ECOLI, RIHC_ECOLI, IMDH_ECOLI, GUAD_ECOLI, 5DNU_ECOLI, SURE_ECOLI, CPDB_ECOLI, ADEC_ECOLI, NDK_ECOLI, DGTP_ECOLI, GUAA_ECOLI